azospira_genomic (mishakula-group/community_sampling): ethanol degradation II
Organism: an organism or community that the file does not name
41 reactions and 10 genes.
The model file names no subsystems; reactions are grouped by the subsystem or pathway that their identifiers have in BiGG, VMH, KEGG or MetaCyc, so a group may be only a fragment of its pathway.

- ATP0 [oryzae_c] + CoA0 [oryzae_c] + Acetate0 [oryzae_c] + 0.01 oryzae_ACS_oryzae_c upper bound [fraction_reaction] -> PPi0 [oryzae_c] + H+0 [oryzae_c] + AMP0 [oryzae_c] + Acetyl-CoA0 [oryzae_c]. Acetate:CoA ligase (AMP-forming) (EC 6.2.1.1), encoded by oryzae_NC_016616_1_2110023_2111990 or oryzae_NC_016616_1_2323047_2321500 or oryzae_NC_016616_1_2452855_2450909 or oryzae_NC_016616_1_3129493_3127547.
- H2O0 [oryzae_c] + NADP0 [oryzae_c] + 2,5-Dioxopentanoate0 [oryzae_c] + 0.01 oryzae_rxn00196_oryzae_c0_oryzae_c upper bound [fraction_reaction] <-> 2 H+0 [oryzae_c] + 2-Oxoglutarate0 [oryzae_c] + NADPH0 [oryzae_c] + 0.01 oryzae_rxn00196_oryzae_c0_oryzae_c lower bound [fraction_reaction]. 2,5-dioxopentanoate:NADP+ 5-oxidoreductase (EC 1.2.1.3, 1.1.1.70), encoded by oryzae_NC_016616_1_104461_103052 or oryzae_NC_016616_1_1524762_1526264 or oryzae_NC_016616_1_445448_444015.
- NAD0 [oryzae_c] + Ethanol0 [oryzae_c] + 0.01 oryzae_ALCD2ir_oryzae_c upper bound [fraction_reaction] <-> H+0 [oryzae_c] + NADH0 [oryzae_c] + Acetaldehyde0 [oryzae_c] + 0.01 oryzae_ALCD2ir_oryzae_c lower bound [fraction_reaction]. ethanol:NAD+ oxidoreductase (EC 1.1.1.1), encoded by oryzae_NC_016616_1_2369822_2368815.
- H2O0 [oryzae_c] + NAD0 [oryzae_c] + Acetaldehyde0 [oryzae_c] + 0.01 oryzae_ALDD2x_oryzae_c upper bound [fraction_reaction] -> 2 H+0 [oryzae_c] + NADH0 [oryzae_c] + Acetate0 [oryzae_c]. Acetaldehyde:NAD+ oxidoreductase (EC 1.2.1.3, 1.1.1.70), encoded by oryzae_NC_016616_1_104461_103052 or oryzae_NC_016616_1_1524762_1526264 or oryzae_NC_016616_1_445448_444015.
- ATP0 [oryzae_c] + Acetate0 [oryzae_c] + 0.01 oryzae_r0097_oryzae_c upper bound [fraction_reaction] -> PPi0 [oryzae_c] + Acetyl adenylate0 [oryzae_c]. ATP:acetate adenylyltransferase (EC 6.2.1.1), encoded by oryzae_NC_016616_1_2110023_2111990 or oryzae_NC_016616_1_2323047_2321500 or oryzae_NC_016616_1_2452855_2450909 or oryzae_NC_016616_1_3129493_3127547.
- CoA0 [oryzae_c] + Acetyl adenylate0 [oryzae_c] + 0.01 oryzae_r0068_oryzae_c upper bound [fraction_reaction] -> H+0 [oryzae_c] + AMP0 [oryzae_c] + Acetyl-CoA0 [oryzae_c]. acetyl adenylate:CoA acetyltransferase (EC 6.2.1.1), encoded by oryzae_NC_016616_1_2110023_2111990 or oryzae_NC_016616_1_2323047_2321500 or oryzae_NC_016616_1_2452855_2450909 or oryzae_NC_016616_1_3129493_3127547.
- 2 H+0 [oryzae_c] + NADH0 [oryzae_c] + beta-Alanine0 [oryzae_c] + 0.01 oryzae_ALDD22x_oryzae_c upper bound [fraction_reaction] <-> H2O0 [oryzae_c] + NAD0 [oryzae_c] + 3-Aminopropanal0 [oryzae_c] + 0.01 oryzae_ALDD22x_oryzae_c lower bound [fraction_reaction]. 3-aminopropanal:NAD+ oxidoreductase (EC 1.2.1.3, 1.1.1.70), encoded by oryzae_NC_016616_1_104461_103052 or oryzae_NC_016616_1_1524762_1526264 or oryzae_NC_016616_1_445448_444015.
- H2O0 [oryzae_c] + NAD0 [oryzae_c] + D-Glyceraldehyde0 [oryzae_c] + 0.01 oryzae_GLYALDDr_oryzae_c upper bound [fraction_reaction] -> 2 H+0 [oryzae_c] + NADH0 [oryzae_c] + Glycerate0 [oryzae_c]. D-Glyceraldehyde:NAD+ oxidoreductase (EC 1.2.1.3, 1.1.1.70), encoded by oryzae_NC_016616_1_104461_103052 or oryzae_NC_016616_1_1524762_1526264 or oryzae_NC_016616_1_445448_444015.
- NAD0 [oryzae_c] + Glycerol0 [oryzae_c] + 0.01 oryzae_ALCD19_oryzae_c upper bound [fraction_reaction] <-> H+0 [oryzae_c] + NADH0 [oryzae_c] + D-Glyceraldehyde0 [oryzae_c] + 0.01 oryzae_ALCD19_oryzae_c lower bound [fraction_reaction]. Glycerol:NAD+ oxidoreductase (EC 1.1.1.1), encoded by oryzae_NC_016616_1_2241610_2242659 or oryzae_NC_016616_1_2369822_2368815.
- NAD0 [oryzae_c] + Retinol0 [oryzae_c] + 0.01 oryzae_RDH1_oryzae_c upper bound [fraction_reaction] <-> H+0 [oryzae_c] + NADH0 [oryzae_c] + Retinal0 [oryzae_c] + 0.01 oryzae_RDH1_oryzae_c lower bound [fraction_reaction]. retinol:NAD+ oxidoreductase (EC 1.1.1.1), encoded by oryzae_NC_016616_1_2369822_2368815.
- H+0 [oryzae_c] + NADH0 [oryzae_c] + Propanal0 [oryzae_c] + 0.01 oryzae_ALCD3_oryzae_c upper bound [fraction_reaction] <-> NAD0 [oryzae_c] + Optal0 [oryzae_c] + 0.01 oryzae_ALCD3_oryzae_c lower bound [fraction_reaction]. Propane-1,3-diol:NAD+ 1-oxidoreductase (EC 1.1.1.1), encoded by oryzae_NC_016616_1_2369822_2368815.
- H2O0 [oryzae_c] + NAD0 [oryzae_c] + 4-Aminobutanal0 [oryzae_c] + 0.01 oryzae_ABUTD_oryzae_c upper bound [fraction_reaction] -> 2 H+0 [oryzae_c] + NADH0 [oryzae_c] + GABA0 [oryzae_c]. 4-aminobutanal:NAD+ 1-oxidoreductase (EC 1.2.1.3, 1.1.1.70), encoded by oryzae_NC_016616_1_104461_103052 or oryzae_NC_016616_1_1524762_1526264 or oryzae_NC_016616_1_445448_444015.
- NAD0 [oryzae_c] + 2-phenylethanol0 [oryzae_c] + 0.01 oryzae_ALCD25xi_oryzae_c upper bound [fraction_reaction] <-> H+0 [oryzae_c] + NADH0 [oryzae_c] + alpha-Tolualdehyde0 [oryzae_c] + 0.01 oryzae_ALCD25xi_oryzae_c lower bound [fraction_reaction]. Phenylethylalcohol:NAD+ oxidoreductase (EC 1.1.1.1), encoded by oryzae_NC_016616_1_2369822_2368815.
- H2O0 [oryzae_c] + NAD0 [oryzae_c] + Indoleacetaldehyde0 [oryzae_c] + 0.01 oryzae_ALDD20x_oryzae_c upper bound [fraction_reaction] <-> 2 H+0 [oryzae_c] + NADH0 [oryzae_c] + Indoleacetate0 [oryzae_c] + 0.01 oryzae_ALDD20x_oryzae_c lower bound [fraction_reaction]. Indole-3-acetaldehyde:NAD+ oxidoreductase (EC 1.2.1.3, 1.1.1.70), encoded by oryzae_NC_016616_1_104461_103052 or oryzae_NC_016616_1_1524762_1526264 or oryzae_NC_016616_1_445448_444015.
- H2O0 [oryzae_c] + NAD0 [oryzae_c] + 2-Propyn-1-al0 [oryzae_c] + 0.01 oryzae_rxn02106_oryzae_c0_oryzae_c upper bound [fraction_reaction] <-> 2 H+0 [oryzae_c] + NADH0 [oryzae_c] + Propynoate0 [oryzae_c] + 0.01 oryzae_rxn02106_oryzae_c0_oryzae_c lower bound [fraction_reaction]. 2-Propyn-1-al:NAD+ oxidoreductase (EC 1.2.1.3, 1.1.1.70), encoded by oryzae_NC_016616_1_104461_103052 or oryzae_NC_016616_1_1524762_1526264 or oryzae_NC_016616_1_445448_444015.
- H2O0 [oryzae_c] + NAD0 [oryzae_c] + 4-Trimethylammoniobutanal0 [oryzae_c] + 0.01 oryzae_rxn02350_oryzae_c0_oryzae_c upper bound [fraction_reaction] <-> 2 H+0 [oryzae_c] + NADH0 [oryzae_c] + gamma-butyrobetaine0 [oryzae_c] + 0.01 oryzae_rxn02350_oryzae_c0_oryzae_c lower bound [fraction_reaction]. 4-Trimethylammoniobutanal:NAD+ 1-oxidoreductase (EC 1.2.1.47), encoded by oryzae_NC_016616_1_104461_103052 or oryzae_NC_016616_1_1524762_1526264 or oryzae_NC_016616_1_445478_444012.
- H2O0 [oryzae_c] + NAD0 [oryzae_c] + Protocatechuatealdehyde0 [oryzae_c] + 0.01 oryzae__34DHALDD_oryzae_c upper bound [fraction_reaction] <-> 2 H+0 [oryzae_c] + NADH0 [oryzae_c] + Homoprotocatechuate0 [oryzae_c] + 0.01 oryzae__34DHALDD_oryzae_c lower bound [fraction_reaction]. 3,4-Dihydroxyphenylacetaldehyde:NAD+ oxidoreductase (EC 1.2.1.29), encoded by oryzae_NC_016616_1_104461_103052 or oryzae_NC_016616_1_1524762_1526264 or oryzae_NC_016616_1_445448_444015.
- H2O0 [oryzae_c] + NAD0 [oryzae_c] + 3-Oxo-2-methylpropanoate0 [oryzae_c] + 0.01 oryzae_rxn02729_oryzae_c0_oryzae_c upper bound [fraction_reaction] <-> 2 H+0 [oryzae_c] + NADH0 [oryzae_c] + Methylmalonate0 [oryzae_c] + 0.01 oryzae_rxn02729_oryzae_c0_oryzae_c lower bound [fraction_reaction]. (S)-Methylmalonate semialdehyde:NAD+ oxidoreductase (EC 1.2.1.3, 1.1.1.70), encoded by oryzae_NC_016616_1_104461_103052 or oryzae_NC_016616_1_1524762_1526264 or oryzae_NC_016616_1_445448_444015.
- H2O0 [oryzae_c] + NAD0 [oryzae_c] + Imidazole acetaldehyde0 [oryzae_c] + 0.01 oryzae_ALDD20x_1_oryzae_c upper bound [fraction_reaction] <-> 2 H+0 [oryzae_c] + NADH0 [oryzae_c] + 4-Imidazoleacetate0 [oryzae_c] + 0.01 oryzae_ALDD20x_1_oryzae_c lower bound [fraction_reaction]. Imidazole acetaldehyde:NAD+ oxidoreductase (EC 1.2.1.3, 1.1.1.70), encoded by oryzae_NC_016616_1_104461_103052 or oryzae_NC_016616_1_1524762_1526264 or oryzae_NC_016616_1_445448_444015.
- NAD0 [oryzae_c] + Tyrosol0 [oryzae_c] + 0.01 oryzae_rxn02996_oryzae_c0_oryzae_c upper bound [fraction_reaction] <-> H+0 [oryzae_c] + NADH0 [oryzae_c] + 4-Hydroxyphenylacetaldehyde0 [oryzae_c] + 0.01 oryzae_rxn02996_oryzae_c0_oryzae_c lower bound [fraction_reaction]. 4-Hydroxyphenylethanol:NAD+ oxidoreductase (EC 1.1.1.1), encoded by oryzae_NC_016616_1_2369822_2368815.
- H2O0 [oryzae_c] + NAD0 [oryzae_c] + 3alpha,7alpha-Dihydroxy-5betaholestan-26-al0 [oryzae_c] + 0.01 oryzae_rxn03106_oryzae_c0_oryzae_c upper bound [fraction_reaction] <-> 2 H+0 [oryzae_c] + NADH0 [oryzae_c] + 3alpha,7alpha-Dihydroxy-5betaholestanate0 [oryzae_c] + 0.01 oryzae_rxn03106_oryzae_c0_oryzae_c lower bound [fraction_reaction]. 3alpha,7alpha-Dihydroxy-5beta-cholestan-26-al:NAD+ oxidoreductase (EC 1.2.1.3, 1.1.1.70), encoded by oryzae_NC_016616_1_104461_103052 or oryzae_NC_016616_1_1524762_1526264 or oryzae_NC_016616_1_445448_444015.
- NAD0 [oryzae_c] + 5beta-Cholestane-3alpha,7alpha,26-triol0 [oryzae_c] + 0.01 oryzae_rxn03282_oryzae_c0_oryzae_c upper bound [fraction_reaction] <-> H+0 [oryzae_c] + NADH0 [oryzae_c] + 3alpha,7alpha-Dihydroxy-5betaholestan-26-al0 [oryzae_c] + 0.01 oryzae_rxn03282_oryzae_c0_oryzae_c lower bound [fraction_reaction]. R04805 (EC 1.1.1.1), encoded by oryzae_NC_016616_1_2369822_2368815.
- NAD0 [oryzae_c] + 3,4-Dihydroxyphenylethyleneglycol0 [oryzae_c] + 0.01 oryzae__34DHOXPEGOX_oryzae_c upper bound [fraction_reaction] <-> H+0 [oryzae_c] + NADH0 [oryzae_c] + 3,4-Dihydroxymandelaldehyde0 [oryzae_c] + 0.01 oryzae__34DHOXPEGOX_oryzae_c lower bound [fraction_reaction]. 3,4-dihydroxyphenylethyleneglycol:NAD+ oxidoreductase (EC 1.1.1.1), encoded by oryzae_NC_016616_1_2369822_2368815.
- H2O0 [oryzae_c] + NAD0 [oryzae_c] + 3,4-Dihydroxymandelaldehyde0 [oryzae_c] + 0.01 oryzae_rxn03335_oryzae_c0_oryzae_c upper bound [fraction_reaction] <-> 2 H+0 [oryzae_c] + NADH0 [oryzae_c] + Dihydroxymandelic acid0 [oryzae_c] + 0.01 oryzae_rxn03335_oryzae_c0_oryzae_c lower bound [fraction_reaction]. 3,4-Dihydroxymandelaldehyde:NAD+ oxidoreductase (EC 1.2.1.3, 1.1.1.70), encoded by oryzae_NC_016616_1_104461_103052 or oryzae_NC_016616_1_1524762_1526264 or oryzae_NC_016616_1_445448_444015.
- H2O0 [oryzae_c] + NAD0 [oryzae_c] + 3-Methoxy-4-hydroxyphenylglycolaldehyde0 [oryzae_c] + 0.01 oryzae_rxn03343_oryzae_c0_oryzae_c upper bound [fraction_reaction] <-> 2 H+0 [oryzae_c] + NADH0 [oryzae_c] + Vanillylmandelic acid0 [oryzae_c] + 0.01 oryzae_rxn03343_oryzae_c0_oryzae_c lower bound [fraction_reaction]. 3-Methoxy-4-hydroxyphenylglycolaldehyde:NAD+ oxidoreductase (EC 1.2.1.3, 1.1.1.70), encoded by oryzae_NC_016616_1_104461_103052 or oryzae_NC_016616_1_1524762_1526264 or oryzae_NC_016616_1_445448_444015.
- H2O0 [oryzae_c] + NAD0 [oryzae_c] + 5-Hydroxyindoleacetaldehyde0 [oryzae_c] + 0.01 oryzae_rxn03354_oryzae_c0_oryzae_c upper bound [fraction_reaction] <-> 2 H+0 [oryzae_c] + NADH0 [oryzae_c] + 5-Hydroxyindoleacetate0 [oryzae_c] + 0.01 oryzae_rxn03354_oryzae_c0_oryzae_c lower bound [fraction_reaction]. 5-Hydroxyindoleacetaldehyde:NAD+ oxidoreductase (EC 1.2.1.3, 1.1.1.70), encoded by oryzae_NC_016616_1_104461_103052 or oryzae_NC_016616_1_1524762_1526264 or oryzae_NC_016616_1_445448_444015.
- H2O0 [oryzae_c] + NAD0 [oryzae_c] + N4-Acetylaminobutanal0 [oryzae_c] + 0.01 oryzae_NABTNO_oryzae_c upper bound [fraction_reaction] <-> 2 H+0 [oryzae_c] + NADH0 [oryzae_c] + 4-Acetamidobutanoate0 [oryzae_c] + 0.01 oryzae_NABTNO_oryzae_c lower bound [fraction_reaction]. N4-Acetylaminobutanal:NAD+ oxidoreductase (EC 1.2.1.3, 1.1.1.70), encoded by oryzae_NC_016616_1_104461_103052 or oryzae_NC_016616_1_1524762_1526264 or oryzae_NC_016616_1_445448_444015.
- H2O0 [oryzae_c] + NAD0 [oryzae_c] + 2-Chloroethanal0 [oryzae_c] + 0.01 oryzae_rxn03598_oryzae_c0_oryzae_c upper bound [fraction_reaction] <-> 2 H+0 [oryzae_c] + NADH0 [oryzae_c] + Chloroacetic acid0 [oryzae_c] + 0.01 oryzae_rxn03598_oryzae_c0_oryzae_c lower bound [fraction_reaction]. Chloroacetaldehyde:NAD+ oxidoreductase (EC 1.2.1.3, 1.1.1.70), encoded by oryzae_NC_016616_1_104461_103052 or oryzae_NC_016616_1_1524762_1526264 or oryzae_NC_016616_1_445448_444015.
- NAD0 [oryzae_c] + Isoamyl alcohol0 [oryzae_c] + 0.01 oryzae_rxn03955_oryzae_c0_oryzae_c upper bound [fraction_reaction] <-> H+0 [oryzae_c] + NADH0 [oryzae_c] + 3-Methylbutanal0 [oryzae_c] + 0.01 oryzae_rxn03955_oryzae_c0_oryzae_c lower bound [fraction_reaction]. 3-Methylbutanol:NAD(P) oxidoreductase (EC 1.1.1.1), encoded by oryzae_NC_016616_1_2369822_2368815.
- H2O0 [oryzae_c] + NAD0 [oryzae_c] + Perillaldehyde0 [oryzae_c] + 0.01 oryzae_rxn04234_oryzae_c0_oryzae_c upper bound [fraction_reaction] <-> 2 H+0 [oryzae_c] + NADH0 [oryzae_c] + Perillic acid0 [oryzae_c] + 0.01 oryzae_rxn04234_oryzae_c0_oryzae_c lower bound [fraction_reaction]. Aldehyde:NAD+ oxidoreductase (EC 1.2.1.3, 1.1.1.70), encoded by oryzae_NC_016616_1_104461_103052 or oryzae_NC_016616_1_1524762_1526264 or oryzae_NC_016616_1_445448_444015.
- NAD0 [oryzae_c] + 1-Naphthalenemethanol0 [oryzae_c] + 0.01 oryzae_rxn04726_oryzae_c0_oryzae_c upper bound [fraction_reaction] <-> H+0 [oryzae_c] + NADH0 [oryzae_c] + 1-Naphthaldehyde0 [oryzae_c] + 0.01 oryzae_rxn04726_oryzae_c0_oryzae_c lower bound [fraction_reaction]. 1-hydroxymethylnaphthalene:NAD+ oxidoreductase (EC 1.1.1.1), encoded by oryzae_NC_016616_1_2369822_2368815.
- NAD0 [oryzae_c] + (2-Naphthyl)methanol0 [oryzae_c] + 0.01 oryzae_rxn04736_oryzae_c0_oryzae_c upper bound [fraction_reaction] <-> H+0 [oryzae_c] + NADH0 [oryzae_c] + 2-Naphthaldehyde0 [oryzae_c] + 0.01 oryzae_rxn04736_oryzae_c0_oryzae_c lower bound [fraction_reaction]. (2-naphthyl)methanol:NAD+ oxidoreductase (EC 1.1.1.1), encoded by oryzae_NC_016616_1_2369822_2368815.
- H2O0 [oryzae_c] + NAD0 [oryzae_c] + octanal0 [oryzae_c] + 0.01 oryzae_ALDD8_oryzae_c upper bound [fraction_reaction] <-> 2 H+0 [oryzae_c] + NADH0 [oryzae_c] + octanoate0 [oryzae_c] + 0.01 oryzae_ALDD8_oryzae_c lower bound [fraction_reaction]. 1-octanal dehydrogenase (NAD+) (EC 1.2.1.3, 1.1.1.70), encoded by oryzae_NC_016616_1_104461_103052 or oryzae_NC_016616_1_1524762_1526264 or oryzae_NC_016616_1_445448_444015.
- H+0 [oryzae_c] + NADH0 [oryzae_c] + Aldophosphamide0 [oryzae_c] + 0.01 oryzae_rxn11809_oryzae_c0_oryzae_c upper bound [fraction_reaction] <-> NAD0 [oryzae_c] + Alcophosphamide0 [oryzae_c] + 0.01 oryzae_rxn11809_oryzae_c0_oryzae_c lower bound [fraction_reaction]. alcophosphamide:NAD+ oxidoreductase (EC 1.1.1.1), encoded by oryzae_NC_016616_1_2369822_2368815.
- NAD0 [oryzae_c] + 2-Phenyl-1,3-propanediol monocarbamate0 [oryzae_c] + 0.01 oryzae_rxn11834_oryzae_c0_oryzae_c upper bound [fraction_reaction] <-> H+0 [oryzae_c] + NADH0 [oryzae_c] + 3-Carbamoyl-2-phenylpropionaldehyde0 [oryzae_c] + 0.01 oryzae_rxn11834_oryzae_c0_oryzae_c lower bound [fraction_reaction]. 2-phenyl-1,3-propanediol monocarbamate:NAD+ oxidoreductase (EC 1.1.1.1), encoded by oryzae_NC_016616_1_2369822_2368815.
- NAD0 [oryzae_c] + 4-Hydroxy-5-phenyltetrahydro-1,3-oxazin-2-one0 [oryzae_c] + 0.01 oryzae_rxn11838_oryzae_c0_oryzae_c upper bound [fraction_reaction] <-> H+0 [oryzae_c] + NADH0 [oryzae_c] + 5-Phenyl-1,3-oxazinane-2,4-dione0 [oryzae_c] + 0.01 oryzae_rxn11838_oryzae_c0_oryzae_c lower bound [fraction_reaction]. 4-hydroxy-5-phenyltetrahydro-1,3-oxazin-2-one:NAD+ oxidoreductase (EC 1.1.1.1), encoded by oryzae_NC_016616_1_2369822_2368815.
- NAD0 [oryzae_c] + trans-3-Chloro-2-propene-1-ol0 [oryzae_c] + 0.01 oryzae_rxn14054_oryzae_c0_oryzae_c upper bound [fraction_reaction] <-> H+0 [oryzae_c] + NADH0 [oryzae_c] + 3-Chloroallyl aldehyde0 [oryzae_c] + 0.01 oryzae_rxn14054_oryzae_c0_oryzae_c lower bound [fraction_reaction]. trans-3-Chloro-2-propene-1-ol:NAD+ oxidoreductase (EC 1.1.1.1), encoded by oryzae_NC_016616_1_2369822_2368815.
- NAD0 [oryzae_c] + cis-3-Chloro-2-propene-1-ol0 [oryzae_c] + 0.01 oryzae_rxn14089_oryzae_c0_oryzae_c upper bound [fraction_reaction] <-> H+0 [oryzae_c] + NADH0 [oryzae_c] + cis-3-Chloroallyl aldehyde0 [oryzae_c] + 0.01 oryzae_rxn14089_oryzae_c0_oryzae_c lower bound [fraction_reaction]. cis-3-chloro-2-propene-1-ol:NAD+ oxidoreductase (EC 1.1.1.1), encoded by oryzae_NC_016616_1_2369822_2368815.
- H2O0 [oryzae_c] + NAD0 [oryzae_c] + octanal0 [oryzae_c] + 0.01 oryzae_rxn19124_oryzae_c0_oryzae_c upper bound [fraction_reaction] <-> 2 H+0 [oryzae_c] + NADH0 [oryzae_c] + octanoate0 [oryzae_c] + 0.01 oryzae_rxn19124_oryzae_c0_oryzae_c lower bound [fraction_reaction]. fatty aldehyde dehydrogenase (EC 1.2.1.3, 1.1.1.70), encoded by oryzae_NC_016616_1_104461_103052 or oryzae_NC_016616_1_1524762_1526264 or oryzae_NC_016616_1_445448_444015.
- H2O0 [oryzae_c] + NAD0 [oryzae_c] + 3-Butyn-1-al0 [oryzae_c] + 0.01 oryzae_rxn33160_oryzae_c0_oryzae_c upper bound [fraction_reaction] <-> 2 H+0 [oryzae_c] + NADH0 [oryzae_c] + 3-Butynoate0 [oryzae_c] + 0.01 oryzae_rxn33160_oryzae_c0_oryzae_c lower bound [fraction_reaction]. 3-Butyn-1-al:NAD+ oxidoreductase (EC 1.2.1.3, 1.1.1.70), encoded by oryzae_NC_016616_1_104461_103052 or oryzae_NC_016616_1_1524762_1526264 or oryzae_NC_016616_1_445448_444015.
- H2O0 [oryzae_c] + NADP0 [oryzae_c] + 4-Aminobutanal0 [oryzae_c] + 0.01 oryzae__4ABUTD_oryzae_c upper bound [fraction_reaction] -> 2 H+0 [oryzae_c] + NADPH0 [oryzae_c] + GABA0 [oryzae_c]. 4-Aminobutyraldehyde:NAD+ oxidoreductase (EC 1.2.1.3, 1.1.1.70), encoded by oryzae_NC_016616_1_104461_103052 or oryzae_NC_016616_1_1524762_1526264 or oryzae_NC_016616_1_445448_444015.

Genes: oryzae_NC_016616_1_2110023_2111990, oryzae_NC_016616_1_2323047_2321500, oryzae_NC_016616_1_2452855_2450909, oryzae_NC_016616_1_3129493_3127547, oryzae_NC_016616_1_104461_103052, oryzae_NC_016616_1_1524762_1526264, oryzae_NC_016616_1_445448_444015, oryzae_NC_016616_1_2369822_2368815, oryzae_NC_016616_1_2241610_2242659, oryzae_NC_016616_1_445478_444012